Path2Models BMID000000140304: Porphyrin and chlorophyll metabolism
Organism: Granulibacter bethesdensis (strain ATCC BAA-1260 / CGDNIH1)
46 reactions and 60 genes.
The model assigns no subsystems; reactions are grouped by the KEGG pathway of their KEGG reaction, so a group may be only a fragment of its pathway. Arrows are two-way because the pipeline did not curate directions.

1. succinyl-CoA:glycine C-succinyltransferase (decarboxylating) (MNXR628_i), EC 2.3.1.37
   H(+) + glycine + succinyl-CoA(5-) <=> CoA + CO(2) + 5-aminolevulinate  (intracellular)
   Genes: GbCGDNIH1_0308

2. 5-aminolevulinate hydro-lyase (adding 5-aminolevulinate and cyclizing; porphobilinogen-forming) (MNXR4380_i), EC 4.2.1.24
   H(+) + 2 H2O + porphobilinogen(1-) <=> 2 5-aminolevulinate  (intracellular)
   Genes: GbCGDNIH1_1001 or MetaCyc_GHON_1028_MONOMER

3. (S)-4-Amino-5-oxopentanoate 4,5-aminomutase (MNXR2422_i), EC 5.4.3.8
   5-aminolevulinate <=> (S)-4-amino-5-oxopentanoic acid zwitterion  (intracellular)
   Genes: MetaCyc_GHON_2324_MONOMER

4. L-glutamate-semialdehyde: NADP+ oxidoreductase(L-glutamyl-tRNA(Glu)-forming) (MNXR48203_i), EC 1.2.1.70
   H(+) + NADPH + L-glutamyl-tRNA(Glu) <=> (S)-4-amino-5-oxopentanoic acid zwitterion + NADP(+) + tRNA(Glu)  (intracellular)

5. L-glutamate:tRNA(Glu) ligase (AMP-forming) (MNXR48752_i), EC 6.1.1.17, 6.1.1.24
   ATP + L-glutamate + tRNA(Glu) <=> diphosphate(3-) + AMP + L-glutamyl-tRNA(Glu)  (intracellular)
   Genes: GbCGDNIH1_0814 or GbCGDNIH1_1416 or MetaCyc_GHON_835_MONOMER or MetaCyc_GHON_1453_MONOMER

6. protoheme IX farnesyltransferase (MNXR55622_i), EC 2.5.1.-
   H2O + heme b + Farnesyl diphosphate <=> diphosphate(3-) + ferroheme o  (intracellular)
   Genes: GbCGDNIH1_2257 or MetaCyc_GHON_2307_MONOMER

7. R07412 (MNXR2936_i)
   ferroheme o <=> heme a  (intracellular)
   Genes: GbCGDNIH1_2184

8. R05222 (MNXR356_i), EC 2.7.7.62
   H(+) + GTP + adenosylcobinamide phosphate(1-) <=> diphosphate(3-) + adenosylcobinamide-GDP  (intracellular)
   Genes: MetaCyc_GHON_670_MONOMER

9. R05223 (MNXR496_i), EC 2.7.8.26
   H(+) + GMP(3-) + adenosylcobalamin <=> adenosylcobinamide-GDP + alpha-ribazole  (intracellular)
   Genes: GbCGDNIH1_0670 or MetaCyc_GHON_684_MONOMER

10. R04594 (MNXR4671_i), EC 3.1.3.73
   alpha-ribazole + phosphate <=> alpha-ribazole 5'-phosphate(2-) + H2O  (intracellular)
   Genes: GbCGDNIH1_0069 or MetaCyc_GHON_70_MONOMER

11. Nicotinate-nucleotide:dimethylbenzimidazole phospho-D-ribosyltransferase (MNXR3837_i), EC 2.4.2.21
   H(+) + alpha-ribazole 5'-phosphate(2-) + nicotinate <=> 5,6-dimethylbenzimidazole + nicotinate beta-D-ribonucleotide  (intracellular)
   Genes: GbCGDNIH1_0669 or MetaCyc_GHON_683_MONOMER

12. coproporphyrinogen-III:S-adenosyl-L-methionine oxidoreductase(decarboxylating) (MNXR1273_i), EC 1.3.99.22
   2 CO(2) + 2 5'-deoxyadenosine + protoporphyrinogen(2-) + 2 L-methionine zwitterion <=> 2 S-adenosyl-L-methionine + coproporphyrinogen III(4-)  (intracellular)
   Genes: GbCGDNIH1_0028 or GbCGDNIH1_1722 or MetaCyc_GHON_28_MONOMER

13. S-adenosyl-L-methionine:uroporphyrin-III C-methyltransferase (MNXR32574_i), EC 2.1.1.107
   H(+) + 2 S-adenosyl-L-homocysteine + dihydrosirohydrochlorin <=> 2 S-adenosyl-L-methionine + uroporphyrinogen III(8-)  (intracellular)
   Genes: GbCGDNIH1_0735

14. S-adenosyl-L-methionine:cobalt-factor-II C20-methyltransferase (MNXR59918_i), EC 2.1.1.151
   H(+) + S-adenosyl-L-homocysteine + cobalt-factor III <=> S-adenosyl-L-methionine + cobalt-sirohydrochlorin  (intracellular)
   Genes: GbCGDNIH1_0661

15. R05809 (MNXR30917_i), EC 2.1.1.131
   S-adenosyl-L-homocysteine + cobalt-precorrin 4 <=> S-adenosyl-L-methionine + cobalt-precorrin 3  (intracellular)
   Genes: GbCGDNIH1_0662

16. cobalt-precorrin-4 methyltransferase (MNXR30918_i), EC 2.1.1.133
   H(+) + S-adenosyl-L-homocysteine + cobalt-precorrin 5 <=> S-adenosyl-L-methionine + cobalt-precorrin 4  (intracellular)
   Genes: GbCGDNIH1_0665

17. S-adenosyl-L-methionine:precorrin-4 C20-methyltransferase (MNXR32098_i), EC 2.1.1.130
   H(+) + precorrin-3A(7-) + S-adenosyl-L-homocysteine <=> S-adenosyl-L-methionine + dihydrosirohydrochlorin  (intracellular)
   Genes: GbCGDNIH1_0661

18. S-adenosyl-L-methionine:precorrin-3B C17-methyltransferase (MNXR4114_i), EC 2.1.1.131
   2 H(+) + precorrin-4(8-) + S-adenosyl-L-homocysteine <=> precorrin-3B(7-) + S-adenosyl-L-methionine  (intracellular)
   Genes: GbCGDNIH1_0662

19. S-adenosyl-L-methionine:precorrin-4 C11 methyltransferase (MNXR4113_i), EC 2.1.1.133
   H(+) + precorrin-5(8-) + S-adenosyl-L-homocysteine <=> precorrin-4(8-) + S-adenosyl-L-methionine  (intracellular)
   Genes: GbCGDNIH1_0665 or MetaCyc_GHON_679_MONOMER

20. S-Adenosyl-L-methionine:1-precorrin-6Y C5,15-methyltransferase (C-12-decarboxylating) (MNXR32100_i), EC 2.1.1.132
   2 H(+) + CO(2) + precorrin-8X(7-) + 2 S-adenosyl-L-homocysteine <=> 2 S-adenosyl-L-methionine + precorrin-6B  (intracellular)
   Genes: GbCGDNIH1_0663 or MetaCyc_GHON_677_MONOMER

21. S-adenosyl-L-methionine:cobalt-precorrin-5B (C1)-methyltransferase (MNXR60511_i), EC 2.1.1.195
   2 H(+) + S-adenosyl-L-homocysteine + cobalt-precorrin-6A <=> S-adenosyl-L-methionine + Cobalt-precorrin 5B  (intracellular)
   Genes: GbCGDNIH1_0666

22. cobalt-precorrin 5A acylhydrolase (MNXR60510_i), EC 3.7.1.12
   H(+) + acetaldehyde + Cobalt-precorrin 5B <=> 2 H(+) + H2O + cobalt-precorrin 5  (intracellular)
   Genes: GbCGDNIH1_0664

23. precorrin-3A,NADH:oxygen oxidoreductase (20-hydroxylating) (MNXR8364_i), EC 1.14.13.83
   H(+) + NADH(2-) + precorrin-3A(7-) + dioxygen <=> precorrin-3B(7-) + H2O + NAD(+)  (intracellular)
   Genes: GbCGDNIH1_0659

24. S-Adenosyl-L-methionine:uroporphyrin-III C-methyltransferase (MNXR32398_i), EC 1.3.1.76, 2.1.1.107
   H(+) + NADH(2-) + sirohydrochlorin <=> NAD(+) + dihydrosirohydrochlorin  (intracellular)
   Genes: GbCGDNIH1_0735

25. Uroporphyrinogen-III carboxy-lyase (MNXR5288_i), EC 4.1.1.37
   4 H(+) + uroporphyrinogen III(8-) <=> 4 CO(2) + coproporphyrinogen III(4-)  (intracellular)
   Genes: GbCGDNIH1_0002 or MetaCyc_GHON_2_MONOMER

26. Coproporphyrinogen:oxygen oxidoreductase(decarboxylating) (MNXR1272_i), EC 1.3.3.3
   2 H(+) + dioxygen + coproporphyrinogen III(4-) <=> 2 CO(2) + 2 H2O + protoporphyrinogen(2-)  (intracellular)
   Genes: GbCGDNIH1_1722 or GbCGDNIH1_0028 or MetaCyc_GHON_1763_MONOMER

27. Uroporphyrinogen I carboxy-lyase (MNXR5289_i), EC 4.1.1.37
   4 H(+) + uroporphyrinogen I <=> 4 CO(2) + coproporphyrinogen I  (intracellular)
   Genes: GbCGDNIH1_0002 or MetaCyc_GHON_2_MONOMER

28. L-threonine-O-3-phosphate carboxy-lyase (MNXR5061_i), EC 4.1.1.81
   H(+) + O-phosphonato-L-threonine(2-) <=> CO(2) + (R)-1-ammoniopropan-2-yl phosphate(1-)  (intracellular)
   Genes: MetaCyc_GHON_666_MONOMER

29. adenosylcobyric acid:(R)-1-aminopropan-2-yl phosphate ligase (MNXR469_i), EC 6.3.1.10
   H(+) + ADP + adenosylcobinamide phosphate(1-) + phosphate <=> (R)-1-ammoniopropan-2-yl phosphate(1-) + ATP + adenosylcobyrate  (intracellular)
   Genes: GbCGDNIH1_0652 or GbCGDNIH1_0653 or MetaCyc_GHON_667_MONOMER

30. R05225 (MNXR36170_i), EC 6.3.5.10
   4 H(+) + 4 ADP + adenosylcobyrate + 4 L-glutamate + 4 phosphate <=> adenosylcob(III)yrinate a,c-diamide + 4 H2O + 4 ATP + 4 L-glutamine zwitterion  (intracellular)
   Genes: GbCGDNIH1_0654 or MetaCyc_GHON_668_MONOMER

31. ATP:cob(I)yrinic acid-a,c-diamide Cobeta-adenosyltransferase (MNXR55175_i), EC 2.5.1.17
   H(+) + ATP + Cob(I)yrinate a,c diamide <=> adenosylcob(III)yrinate a,c-diamide + triphosphate(4-)  (intracellular)
   Genes: GbCGDNIH1_0655

32. ATP:cobinamide Cobeta-adenosyltransferase (MNXR1053_i), EC 2.5.1.17
   H(+) + cob(I)inamide + ATP <=> triphosphate(4-) + adenosylcobinamide  (intracellular)
   Genes: GbCGDNIH1_0655 or MetaCyc_GHON_669_MONOMER

33. adenosylcobyric acid:(R)-1-aminopropan-2-ol ligase (ADP-forming) (MNXR468_i), EC 6.3.1.10
   H(+) + adenosylcobinamide + ADP + phosphate <=> (2R)-2-hydroxypropylammonium + ATP + adenosylcobyrate  (intracellular)
   Genes: GbCGDNIH1_0652 or GbCGDNIH1_0653

34. adenosylcobinamide amidohydrolase (MNXR494_i), EC 3.5.1.90
   H2O + adenosylcobinamide <=> (2R)-2-hydroxypropylammonium + adenosylcobyrate  (intracellular)
   Genes: GbCGDNIH1_0652 or GbCGDNIH1_0653

35. ATP:cob(I)alamin Co-beta-adenosyltransferase (MNXR39725_i), EC 2.5.1.17
   H(+) + ATP + cob(I)alamin <=> triphosphate(4-) + adenosylcobalamin  (intracellular)
   Genes: MetaCyc_GHON_97_MONOMER or MetaCyc_GHON_669_MONOMER

36. R05224 (MNXR36169_i), EC 6.3.5.9
   2 H2O + 2 ATP + 2 L-glutamine zwitterion + hydrogenobyrinate <=> 2 H(+) + 2 ADP + 2 L-glutamate + 2 phosphate + hydrogenobyrinate a,c-diamide  (intracellular)
   Genes: GbCGDNIH1_0667 or MetaCyc_GHON_681_MONOMER

37. cobyrinate:L-glutamine amido-ligase (ADP-forming) (MNXR36227_i), EC 6.3.5.11
   2 H(+) + 2 ADP + 2 L-glutamate + 2 phosphate + cob(II)yrinic acid a,c diamide(4-) <=> cob(II)yrinate(6-) + 2 H2O + 2 ATP + 2 L-glutamine zwitterion  (intracellular)
   Genes: GbCGDNIH1_0667

38. R05814 (MNXR55166_i), EC 5.4.1.2
   cob(II)yrinate(6-) <=> cobalt-precorrin-8X  (intracellular)
   Genes: GbCGDNIH1_0660

39. hydrogenobyrinic-acid-a,c-diamide:cobalt cobalt-ligase (ADP-forming) (MNXR55153_i), EC 6.6.1.2
   H2O + ATP + Co(2+) + hydrogenobyrinate a,c-diamide <=> 3 H(+) + ADP + phosphate + cob(II)yrinic acid a,c diamide(4-)  (intracellular)
   Genes: GbCGDNIH1_0631 or GbCGDNIH1_0632 or GbCGDNIH1_0658 or MetaCyc_GHON_644_MONOMER or MetaCyc_GHON_645_MONOMER or MetaCyc_GHON_672_MONOMER

40. protoporphyrinogen-IX:oxygen oxidoreductase (MNXR56673_i), EC 1.3.3.4
   3 hydrogen peroxide + Protoporphyrin <=> protoporphyrinogen(2-) + 3 dioxygen  (intracellular)
   Genes: MetaCyc_GHON_2489_MONOMER

41. Fe(II):oxygen oxidoreductase (MNXR2250_i), EC 1.16.3.1
   4 H(+) + 4 Fe(2+) + dioxygen <=> 4 Fe(3+) + 2 H2O  (intracellular)
   Genes: MetaCyc_GHON_699_MONOMER

42. Hydroxymethylbilane hydro-lyase(cyclizing) (MNXR5287_i), EC 4.2.1.75
   H2O + uroporphyrinogen III(8-) <=> preuroporphyrinogen(8-)  (intracellular)
   Genes: GbCGDNIH1_2423

43. porphobilinogen:(4-[2-carboxyethyl]-3-[carboxymethyl]pyrrol-2-yl)methyltransferase (hydrolysing) (MNXR2980_i), EC 2.5.1.61, 4.2.1.24, 4.3.1.8
   H2O + 4 porphobilinogen(1-) <=> 4 NH4(+) + preuroporphyrinogen(8-)  (intracellular)
   Genes: GbCGDNIH1_2424

44. protoheme ferro-lyase (protoporphyrin-forming) (MNXR55401_i), EC 4.99.1.1
   2 H(+) + heme b <=> Fe(2+) + Protoporphyrin  (intracellular)
   Genes: GbCGDNIH1_2434 or MetaCyc_GHON_2491_MONOMER

45. S-Adenosyl-L-methionine:uroporphyrin-III C-methyltransferase (MNXR55914_i), EC 4.99.1.4
   H(+) + 2 H(+) + siroheme <=> Fe(2+) + sirohydrochlorin  (intracellular)
   Genes: GbCGDNIH1_0735 or MetaCyc_GHON_750_MONOMER

46. Precorrin 8X 11,12-methylmutase (MNXR32101_i), EC 5.4.1.2
   H(+) + precorrin-8X(7-) <=> hydrogenobyrinate  (intracellular)
   Genes: GbCGDNIH1_0660 or MetaCyc_GHON_674_MONOMER

Genes: GbCGDNIH1_0308, GbCGDNIH1_0028, GbCGDNIH1_1722, MetaCyc_GHON_28_MONOMER, MetaCyc_GHON_1763_MONOMER, GbCGDNIH1_2257, MetaCyc_GHON_2307_MONOMER, GbCGDNIH1_2434, MetaCyc_GHON_2491_MONOMER, GbCGDNIH1_0002, MetaCyc_GHON_2_MONOMER, GbCGDNIH1_2423, GbCGDNIH1_0735, GbCGDNIH1_2424, GbCGDNIH1_1001, MetaCyc_GHON_1028_MONOMER, GbCGDNIH1_0814, GbCGDNIH1_1416, MetaCyc_GHON_835_MONOMER, MetaCyc_GHON_1453_MONOMER, MetaCyc_GHON_750_MONOMER, GbCGDNIH1_0661, GbCGDNIH1_0662, GbCGDNIH1_0665, GbCGDNIH1_0659, MetaCyc_GHON_679_MONOMER, GbCGDNIH1_0660, MetaCyc_GHON_674_MONOMER, GbCGDNIH1_0667, MetaCyc_GHON_681_MONOMER, GbCGDNIH1_0631, GbCGDNIH1_0632, GbCGDNIH1_0658, MetaCyc_GHON_644_MONOMER, MetaCyc_GHON_645_MONOMER, MetaCyc_GHON_672_MONOMER, GbCGDNIH1_0655, GbCGDNIH1_0654, MetaCyc_GHON_668_MONOMER, MetaCyc_GHON_669_MONOMER, GbCGDNIH1_0670, MetaCyc_GHON_684_MONOMER, GbCGDNIH1_0069, MetaCyc_GHON_70_MONOMER, GbCGDNIH1_0669, MetaCyc_GHON_683_MONOMER, GbCGDNIH1_2184, GbCGDNIH1_0652, GbCGDNIH1_0653, MetaCyc_GHON_667_MONOMER, GbCGDNIH1_0663, MetaCyc_GHON_677_MONOMER, GbCGDNIH1_0664, GbCGDNIH1_0666, MetaCyc_GHON_2489_MONOMER, MetaCyc_GHON_699_MONOMER, MetaCyc_GHON_2324_MONOMER, MetaCyc_GHON_670_MONOMER, MetaCyc_GHON_97_MONOMER, MetaCyc_GHON_666_MONOMER